Pantothenate and CoA biosynthesis in Carnobacterium maltaromaticum
Subsystem of Carnobacterium_maltaromaticum_A40_bc84_testmultiplegenomes (TheMEMOLab/SalmonMicrobialGenomeAtlas_SMGA), a genome-scale metabolic model of Carnobacterium maltaromaticum. It holds 10 reactions and 10 genes.
The model file names no subsystems; reactions are grouped by the subsystem or pathway that their identifiers have in BiGG, VMH, KEGG or MetaCyc, so a group may be only a fragment of its pathway.

1. ATP pantothenate 4 phosphotransferase (R_rxn02128), EC 2.7.1.33, 2.7.1.34
   ATP + Pantetheine → ADP + H+ + Pantetheine 4'-phosphate  (cytosol)
   Genes: Carnobacterium_maltaromaticum_A40_bc84__testmultiplegenomes.RAST.CDS.3269 or Carnobacterium_maltaromaticum_A40_bc84__testmultiplegenomes.RAST.CDS.3270

2. ATP pantetheine 4 phosphate adenylyltransferase (R_rxn02175), EC 2.7.7.3
   ATP + Pantetheine 4'-phosphate → Diphosphate + Dephospho-CoA  (cytosol)
   Genes: Carnobacterium_maltaromaticum_A40_bc84__testmultiplegenomes.RAST.CDS.1595

3. ATP dephospho CoA 3 phosphotransferase (R_rxn00100), EC 2.7.1.24
   ATP + Dephospho-CoA → ADP + H+ + CoA  (cytosol)
   Genes: Carnobacterium_maltaromaticum_A40_bc84__testmultiplegenomes.RAST.CDS.1313

4. 2 3 Dihydroxy 3 methylbutanoate NADP plus oxidoreductase isomerizing (R_rxn02186), EC 1.1.1.86
   H+ + NADPH + alac_S ⇌ NADP+ + (R)-2,3-Dihydroxy-3-methylbutanoate  (cytosol)
   Genes: Carnobacterium_maltaromaticum_A40_bc84__testmultiplegenomes.RAST.CDS.4156

5. 2 3 Dihydroxy 3 methylbutanoate hydro lyase (R_rxn00898), EC 4.2.1.9
   (R)-2,3-Dihydroxy-3-methylbutanoate → H2O + 3-Methyl-2-oxobutanoate  (cytosol)
   Genes: Carnobacterium_maltaromaticum_A40_bc84__testmultiplegenomes.RAST.CDS.4160 or Carnobacterium_maltaromaticum_A40_bc84__testmultiplegenomes.RAST.CDS.4159

6. CoA apo acyl carrier protein pantetheinephosphotransferase (R_rxn06023), EC 2.7.8.-, 2.7.8.7
   CoA + Apoprotein ⇌ Adenosine 3',5'-bisphosphate + ACP  (cytosol)
   Genes: Carnobacterium_maltaromaticum_A40_bc84__testmultiplegenomes.RAST.CDS.726

7. ATP pantothenate 4 phosphotransferase (R_rxn12510), EC 2.7.1.33
   ATP + pnto_R → ADP + H+ + D-4'-Phosphopantothenate  (cytosol)
   Genes: Carnobacterium_maltaromaticum_A40_bc84__testmultiplegenomes.RAST.CDS.3270 or Carnobacterium_maltaromaticum_A40_bc84__testmultiplegenomes.RAST.CDS.3269

8. 4 Phosphopantothenate L cysteine ligase (R_rxn09177), EC 6.3.2.5
   CTP + L-Cysteine + D-4'-Phosphopantothenate → 2 H+ + Diphosphate + CMP + N-((R)-4-Phosphopantothenoyl)-L-cysteine  (cytosol)
   Genes: Carnobacterium_maltaromaticum_A40_bc84__testmultiplegenomes.RAST.CDS.1678 or Carnobacterium_maltaromaticum_A40_bc84__testmultiplegenomes.RAST.CDS.1677

9. N R 4 Phosphopantothenoyl L cysteine carboxy lyase (R_rxn02341), EC 4.1.1.36
   H+ + N-((R)-4-Phosphopantothenoyl)-L-cysteine → CO2 + Pantetheine 4'-phosphate  (cytosol)
   Genes: Carnobacterium_maltaromaticum_A40_bc84__testmultiplegenomes.RAST.CDS.1678 or Carnobacterium_maltaromaticum_A40_bc84__testmultiplegenomes.RAST.CDS.1677

10. 4 Phosphopantothenate L cysteine ligase (R_rxn12512), EC 6.3.2.5, 6.3.2.51
   ATP + L-Cysteine + D-4'-Phosphopantothenate → 2 H+ + Diphosphate + AMP + N-((R)-4-Phosphopantothenoyl)-L-cysteine  (cytosol)
   Genes: Carnobacterium_maltaromaticum_A40_bc84__testmultiplegenomes.RAST.CDS.1678 or Carnobacterium_maltaromaticum_A40_bc84__testmultiplegenomes.RAST.CDS.1677